A KEGG organism pathway
Organism: Bacillus velezensis AS43.3 (Prokaryotes > Bacteria > Bacilli > Bacillus)
The steps and any description are KEGG's general ones. This genome's genes are matched to them by orthology.

## Reactions
D-Glucose 1-phosphate => dTDP-glucose. dTTP + D-Glucose 1-phosphate <=> Diphosphate + dTDP-glucose (R02328, EC 2.7.7.24). Catalysed by glucose-1-phosphate thymidylyltransferase: B938_17980.
dTDP-glucose => dTDP-4-oxo-6-deoxy-D-glucose. dTDP-glucose <=> dTDP-4-oxo-6-deoxy-D-glucose + H2O (R06513, EC 4.2.1.46). Catalysed by dTDP-glucose 4,6-dehydratase: B938_17975.

Name of this pathway: Acarbose and validamycin biosynthesis - Bacillus velezensis AS43.3
KEGG pathway bamp00525
Class: Metabolism > Biosynthesis of other secondary metabolites
